AGORA2 Acinetobacter baumannii AB 2008 23 01 01 7: Exchange/demand reaction
Organism: Acinetobacter baumannii AB 2008 23 01 01 7
158 reactions and 108 genes.

- ATP + Water -> ADP + proton + hydrogenphosphate in the cytosol. Demand for ATP, Cytosolic, no gene assigned. MetaNetX MNXR892.
- -> DNA replication in the cytosol. DNA replication, encoded by B757_RS0115840 and B757_RS0102075 and B757_RS0113810 and (B757_RS0116015 or B757_RS0104195 or B757_RS0108345) and B757_RS0115835 and B757_RS0103280 and (B757_RS0111110 or B757_RS0107395) and unknown gene and (B757_RS0110260 or B757_RS0115960) and unknown gene and B757_RS0112090 and B757_RS0103835 and B757_RS0102925 and B757_RS0112105 and B757_RS0112100 and unknown gene and B757_RS0118845 and unknown gene and B757_RS0101240 and unknown gene and B757_RS0115770 and B757_RS0104695 and B757_RS0115780.
- -> Protein biosynthesis in the cytosol. Protein biosynthesis, encoded by B757_RS0118120 and B757_RS0118060 and B757_RS0104455 and B757_RS0115670 and B757_RS0118095 and B757_RS0116630 and B757_RS0118075 and B757_RS0104400 and B757_RS0107245 and B757_RS0118115 and B757_RS0105690 and B757_RS0118040 and B757_RS0110775 and B757_RS0117205 and B757_RS0112040 and B757_RS0115330 and B757_RS0118145 and B757_RS0118135 and B757_RS0117435 and (B757_RS0112975 or B757_RS0103030) and B757_RS0118110 and B757_RS0115325 and B757_RS0107580 and B757_RS0118085 and B757_RS0106255 and B757_RS0119045 and B757_RS0107585 and B757_RS0118155 and B757_RS0112110 and B757_RS0118050 and unknown gene and B757_RS0117835 and B757_RS0118070 and B757_RS0100870 and B757_RS0118140 and B757_RS0104770 and B757_RS0118130 and B757_RS0104990 and B757_RS0118100 and B757_RS0103330 and B757_RS0104685 and B757_RS0105390 and B757_RS0105700 and B757_RS0102510 and B757_RS0102885 and B757_RS0105240 and B757_RS0104430 and unknown gene and B757_RS0110620 and B757_RS0115860 and B757_RS0100515 and B757_RS0110770 and B757_RS0118035 and B757_RS0101935 and B757_RS0103325 and B757_RS0100865 and B757_RS0104425 and B757_RS0118025 and B757_RS0102520 and B757_RS0105695 and B757_RS0104405 and B757_RS0118105 and B757_RS0118020 and B757_RS0110780 and B757_RS0118030 and B757_RS0105385 and B757_RS0102515 and B757_RS0105370 and B757_RS0104365 and B757_RS0115085 and B757_RS0117420 and B757_RS0118055 and B757_RS0118065 and B757_RS0118090 and B757_RS0105455 and B757_RS0118080 and B757_RS0118045.
- -> RNA transcription in the cytosol. RNA transcription, encoded by B757_RS0102525 and B757_RS0116710 and unknown gene and B757_RS0113450 and B757_RS0102530 and B757_RS0118150 and B757_RS0112115 and B757_RS0105320 and B757_RS0117430 and unknown gene and B757_RS0102770 and unknown gene and B757_RS0106400.
Boundary reactions, cytosol, leaves the system: 4-Hydroxy-benzyl alcohol; 5-deoxyribose; 5-Methylthio-D-ribose; S-Adenosyl-4-methylthio-2-oxobutanoate; Sodium; Biotin; 5-Deoxyadenosine; [ThiS protein].
Boundary reactions, extracellular space, both ways: 2-Hydroxyphenylacetate; 4-Aminobutanoate; 4-hydroxyphenylacetate; 7-Aminoclonazepam; Malonate; L-cysteate(1-); Acetate; Acetoacetate; Acetaldehyde; N-acetyl-D-glucosamine; Adenine; Adenosylcobalamin; 2-Oxoglutarate; D-alanine; L-alanine; L-alanyl-L-aspartate; L-alanyl-L-glutamine; L-alanyl-L-glutamate; L-alanylglycine; L-alanyl-L-histidine; L-alanyl-L-leucine; L-alanyl-L-threonine; Allantoin; 7-Amino Nitrozepam; Arbutin; L-arginine; L-aspartate; (R)-3-hydroxybutyrate; Butyrate; butanesulfonate; calcium(2+); Cob(I)alamin; Cob(II)alamin; Cadmium; L-cysteinylglycine; Chloramphenicol; Choline; Citrate; Chloride; Carbon dioxide; Co2+; cytosine; Cu2+; Cyanate; Clonazepam; ethanesulfonate; Ethanol; Fe2+; Fe3+; Ferrichrome; D-Fructose; Fumarate; D-Galactarate; D-Galactonate; galactitol; D-Glucosamine; glycolaldehyde; D-glucose; D-glucarate(2-); L-glutamate; Glycine; Glycyl-L-asparagine; Glycyl-L-aspartate; glycine betaine; Gly-Cys; Glycyl-L-glutamine; Glycyl-L-glutamate; Glycylleucine; Glycyl-L-methionine; Glycylphenylalanine; Glycylproline; Glycyl-L-tyrosine; proton; Water; Hexadecanoate (n-C16:0); hexanesulfonate; Hg2+; L-histidine; Hypoxanthine; L-isoleucine; Isethionic acid; potassium; D-lactate; L-lactate; L-leucine; L-lysine; L-malate; Maltose; D-Mannose; methanol; D-Methionine; L-methionine; L-methionyl-L-alanine; L-methionine-R-sulfoxide; L-Methionine Sulfoxide; magnesium; Mn2+; D-Mannitol; 3-(n-Morpholino)Propanesulfonic Acid; Menaquinone 8; methanesulfonate; Sodium; Nicotinate; Nitrosochloramphenicol; Ammonium; Nitrite; Nitrate; Nitrazepam, Benzalin, Neozepam; O2; octadecanoate (n-C18:0); Ornithine; oxalate(2-); phenylacetate; Lead; L-phenylalanine; Protoheme; keto-phenylpyruvate; hydrogenphosphate; Pimelate; (R)-Pantothenate; Diphosphate; L-proline; Riboflavin; Salicin; D-glucitol; D-serine; L-serine; sulfate; Spermidine; Succinate; Sucrose; sulfoacetate; Taurine; Thiamin; Trehalose; L-tryptophan; thiosulfate(2-); tetradecanoate (n-C14:0); L-tyrosine; uracil; L-valine; Xanthine; Zinc.
Boundary reactions, cytosol, both ways: Produced biomass; Sulfur; Thiocarboxy-[ThiS protein].